Tyrosine, Tryptophan, and Phenylalanine Metabolism in Pseudomonas aeruginosa PAO1
Subsystem of Model Exported from COBRA Toolbox (medeirosfilho1/Integration-paeruginosa), a genome-scale metabolic model of Pseudomonas aeruginosa PAO1. It holds 11 reactions and 9 genes.
The model file names no subsystems; reactions are grouped by the subsystem or pathway that their identifiers have in BiGG, VMH, KEGG or MetaCyc, so a group may be only a fragment of its pathway.

reaction | equation | compartment | EC | gene rule | PMID
Anthranilate phosphoribosyltransferase | Anthranilate + 5-Phospho-alpha-D-ribose 1-diphosphate => Diphosphate + N-(5-Phospho-D-ribosyl)anthranilate | cytoplasm | 2.4.2.18 | trpD | -
3-dehydroquinate synthase | 2-Dehydro-3-deoxy-D-arabino-heptonate 7-phosphate => 3-Dehydroquinate + Phosphate | cytoplasm | 4.2.3.4 | aroB | -
Indole-3-glycerol-phosphate synthase | 1-(2-Carboxyphenylamino)-1-deoxy-D-ribulose 5-phosphate + H+ => C'-(3-Indolyl)-glycerol 3-phosphate + CO2 + H2O | cytoplasm | 4.1.1.48 | trpC | -
Tryptophan synthase (indoleglycerol phosphate) | C'-(3-Indolyl)-glycerol 3-phosphate + L-Serine => Glyceraldehyde 3-phosphate + H2O + L-Tryptophan | cytoplasm | 4.2.1.20 | trpA and trpB | -
Shikimate kinase | ATP C10H12N5O13P3 + Shikimate => ADP C10H12N5O10P2 + H+ + Shikimate 5-phosphate | cytoplasm | 2.7.1.71 | aroK | -
3-phosphoshikimate 1-carboxyvinyltransferase | Phosphoenolpyruvate + Shikimate 5-phosphate => 5-O-(1-Carboxyvinyl)-3-phosphoshikimate + Phosphate | cytoplasm | 2.5.1.19 | PA3164 | -
Chorismate synthase | 5-O-(1-Carboxyvinyl)-3-phosphoshikimate => Chorismate + Phosphate | cytoplasm | 4.2.3.5 | aroC | -
Chorismate mutase | Chorismate => Prephenate | cytoplasm | 5.4.99.5 | pheA | -
Prephenate dehydrogenase | NAD+ + Prephenate => 3-(4-Hydroxyphenyl)pyruvate + CO2 + NADH | cytoplasm | 1.3.1.12 | PA3164 | -
Prephenate dehydratase | H+ + Prephenate => CO2 + H2O + Phenylpyruvate | cytoplasm | 4.2.1.51, 4.2.1.91 | pheA | -
3-phosphoshikimate 1-carboxyvinyltransferase | 5-O-(1-Carboxyvinyl)-3-phosphoshikimate + Phosphate => Phosphoenolpyruvate + Shikimate 5-phosphate | cytoplasm | 2.5.1.19 | PA3164 | -